One subsystem of Gut microbiome atlas model msp_0405, a genome-scale metabolic model of Ruminococcus sp. CAG:403 (metagenomic species pangenome msp_0405): 14 reactions.
The model file names no subsystems; reactions are grouped by the subsystem or pathway that their identifiers have in BiGG, VMH, KEGG or MetaCyc, so a group may be only a fragment of its pathway.

- ATP + NAD → NADP + ADP in the cytosol. ATP:NAD+ 2'-phosphotransferase (EC 2.7.1.23), no gene assigned.
- ATP + Nicotinamide ribonucleotide ⇌ NAD + PPi in the cytosol. ATP:nicotinamide-nucleotide adenylyltransferase (EC 2.7.7.1, 2.7.7.18), no gene assigned.
- O2 + L-Aspartate → H2O2 + H+ + Iminoaspartate in the cytosol. L-aspartate oxidase (EC 1.4.3.16), no gene assigned.
- Glycerone-phosphate + Iminoaspartate → 2 H2O + Phosphate + H+ + Quinolinate in the cytosol. quinolinate synthase (EC 2.5.1.72), no gene assigned.
- CO2 + PPi + Nicotinate ribonucleotide ⇌ 2 H+ + PRPP + Quinolinate in the cytosol. Nicotinate-nucleotide:pyrophosphate phosphoribosyltransferase (EC 2.4.2.19), no gene assigned.
- PPi + Nicotinate ribonucleotide ⇌ H+ + PRPP + Niacin in the cytosol. Nicotinate D-ribonucleotide:pyrophosphate phosphoribosyltransferase (EC 2.4.2.11), no gene assigned.
- Phosphate + Nicotinate D-ribonucleoside ⇌ Niacin + Ribose 1-phosphate in the cytosol. Nicotinate D-ribonucleoside:orthophosphate ribosyltransferase (EC 2.4.2.1), no gene assigned.
- Phosphate + N-Ribosylnicotinamide ⇌ Nicotinamide + Ribose 1-phosphate in the cytosol. N-Ribosylnicotinamide:orthophosphate ribosyltransferase (EC 2.4.2.1), no gene assigned.
- H2O + Nicotinamide → NH3 + Niacin in the cytosol. Nicotinamide amidohydrolase (EC 3.5.1.19), no gene assigned.
- H2O + Nicotinamide ribonucleotide → NH3 + Nicotinate ribonucleotide in the cytosol. Nicotinamide-D-ribonucleotide amidohydrolase (EC 3.5.1.42), no gene assigned.
- ATP + Nicotinate ribonucleotide ⇌ PPi + Deamido-NAD in the cytosol. ATP:nicotinamide-nucleotide adenylyltransferase (EC 2.7.7.1, 2.7.7.18), no gene assigned.
- H2O + ATP + L-Glutamine + Deamido-NAD → NAD + PPi + AMP + L-Glutamate in the cytosol. Deamido-NAD+:L-glutamine amido-ligase (AMP-forming) (EC 6.3.5.1), no gene assigned.
- H2O + Nicotinate ribonucleotide → Phosphate + H+ + Nicotinate D-ribonucleoside in the cytosol. Nicotinate D-ribonucleotide phosphohydrolase (EC 3.1.3.5), no gene assigned.
- H2O + Nicotinamide ribonucleotide → Phosphate + H+ + N-Ribosylnicotinamide in the cytosol. Nicotinamide ribonucleotide phosphohydrolase (EC 3.1.3.5), no gene assigned.

Subsystem: Nicotinate and nicotinamide metabolism